One subsystem of TBepi3207 (celawson87/reverseEcology), a genome-scale metabolic model of an organism or community that the file does not name: 15 reactions and 17 genes.
The model file names no subsystems; reactions are grouped by the subsystem or pathway that their identifiers have in BiGG, VMH, KEGG or MetaCyc, so a group may be only a fragment of its pathway.

1. L-Threonine acetaldehyde-lyase, EC 4.1.2.5
   L-Threonine ⇌ Glycine + Acetaldehyde  (cytosol)
   Genes: TBepi3207_CDS_301 or TBepi3207_CDS_1238

2. glycine:lipoylprotein oxidoreductase (decarboxylating and, EC 1.4.4.2
   Glycine + H+ + Lipoylprotein → CO2 + S-Aminomethyldihydrolipoylprotein  (cytosol)
   Genes: TBepi3207_CDS_158

3. S-aminomethyldihydrolipoylprotein:(6S)-tetrahydrofolate, EC 2.1.2.10
   Tetrahydrofolate + S-Aminomethyldihydrolipoylprotein → NH3 + 5-10-Methylenetetrahydrofolate + Dihydrolipolprotein  (cytosol)
   Genes: TBepi3207_CDS_163 and unknown gene

4. 5,10-Methylenetetrahydrofolate:glycine hydroxymethyltransferase, EC 2.1.2.1
   H2O + Glycine + 5-10-Methylenetetrahydrofolate ⇌ L-Serine + Tetrahydrofolate  (cytosol)
   Genes: TBepi3207_CDS_554

5. L-Serine hydro-lyase (adding indoleglycerol-phosphate), EC 4.2.1.20
   L-Serine + Indoleglycerol phosphate → H2O + L-Tryptophan + Glyceraldehyde3-phosphate  (cytosol)
   Genes: TBepi3207_CDS_264 and TBepi3207_CDS_265

6. dihydrolipoylprotein:NAD+ oxidoreductase, EC 1.8.1.4
   NAD + Dihydrolipolprotein ⇌ NADH + H+ + Lipoylprotein  (cytosol)
   Genes: (TBepi3207_CDS_163 and unknown genes or (TBepi3207_CDS_163 and TBepi3207_CDS_158)

7. 3-Phospho-D-glycerate:NAD+ 2-oxidoreductase, EC 1.1.1.95
   NAD + 3-Phosphoglycerate ⇌ NADH + H+ + 3-Phosphonooxypyruvate  (cytosol)
   Genes: TBepi3207_CDS_525 or TBepi3207_CDS_690

8. Aminoacetone:oxygen oxidoreductase(deaminating)(flavin-containing), EC 1.4.3.21, 1.4.3.4
   H2O + O2 + Aminoacetone → NH3 + H2O2 + 2-Oxopropanal  (cytosol)
   Genes: TBepi3207_CDS_641

9. ATP:L-homoserine O-phosphotransferase, EC 2.7.1.39
   ATP + L-Homoserine ⇌ ADP + O-Phospho-L-homoserine  (cytosol)
   Genes: TBepi3207_CDS_1015

10. ATP:L-aspartate 4-phosphotransferase, EC 2.7.2.4
   ATP + L-Aspartate + H+ ⇌ ADP + 4-Phospho-L-aspartate  (cytosol)
   Genes: TBepi3207_CDS_770

11. L-Aspartate-4-semialdehyde:NADP+ oxidoreductase (phosphorylating), EC 1.2.1.11
   NADPH + 4-Phospho-L-aspartate → NADP + Phosphate + L-Aspartate4-semialdehyde  (cytosol)
   Genes: TBepi3207_CDS_769

12. L-O-Phosphoserine phosphohydrolase, EC 3.1.3.3
   H2O + phosphoserine → Phosphate + L-Serine + H+  (cytosol)
   Genes: TBepi3207_CDS_136 or TBepi3207_CDS_576

13. choline dehydrogenase, EC 1.1.1.1
   NAD + Choline ⇌ NADH + H+ + Betaine aldehyde  (cytosol)
   Genes: TBepi3207_CDS_85

14. p-cumic alcohol:NAD+ oxidoreductase, EC 1.2.1.8
   H2O + NAD + Betaine aldehyde → NADH + 2 H+ + BET  (cytosol)
   Genes: TBepi3207_CDS_89

15. p-Cumic alcohol:NADP+ oxidoreductase, EC 1.2.1.8
   H2O + NADP + Betaine aldehyde → NADPH + 2 H+ + BET  (cytosol)
   Genes: TBepi3207_CDS_89

Subsystem: Glycine, serine and threonine metabolism